Pathway: Methane metabolism - Enterobacter cloacae subsp. cloacae ATCC 13047
KEGG pathway enc00680
Organism: Enterobacter cloacae subsp. cloacae ATCC 13047 (Prokaryotes > Bacteria > Enterobacteria > Enterobacter)
The steps and any description are KEGG's general ones. This genome's genes are matched to them by orthology.
Class: Metabolism > Energy metabolism

Methane is metabolized principally by methanotrophs and methanogens in the global carbon cycle. Methanotrophs consume methane as the only source of carbon, while methanogens produce methane as a metabolic byproduct. Methylotrophs, which are microorganisms that can obtain energy for growth by oxidizing one-carbon compounds, such as methanol and methane, are situated between methanotrophs and methanogens. Methanogens can obtain energy for growth by converting a limited number of substrates to methane under anaerobic conditions. Three types of methanogenic pathways are known: CO2 to methane, methanol to methane, and acetate to methane. Methanogens use 2-mercaptoethanesulfonate (CoM; coenzyme M) as the terminal methyl carrier in methanogenesis and have four enzymes for CoM biosynthesis. Coenzyme B-Coenzyme M heterodisulfide reductase (Hdr), requiring for the final reaction steps of methanogenic pathway, is divided into two types: cytoplasmic HdrABC in most methanogens and membrane-bound HdrED in Methanosarcina species. In methanotrophs and methyltrophs methane is oxidized to form formaldehyde, which is at the diverging point for further oxidation to CO2 for energy source and assimilation for biosynthesis. There are three pathways that convert formaldehyde to C2 or C3 compounds: serine pathway, ribulose monophosphate pathway, and xylulose monophosphate pathway. The first two pathways are found in prokaryotes and the third is found in yeast. As a special case of methylotrophs, various amines can be used as carbon sources in trimethylamine metabolism.

## Serine biosynthesis, glycerate-3P => serine (module M00020, complete in this genome)
1) 3-Phospho-D-glycerate => 3-Phosphonooxypyruvate. 3-Phospho-D-glycerate + NAD+ <=> 3-Phosphonooxypyruvate + NADH + H+ (R01513, EC 1.1.1.95). Catalysed by D-3-phosphoglycerate dehydrogenase / 2-oxoglutarate reductase: ECL_04239, ECL_04872.
2) 3-Phosphonooxypyruvate => O-Phospho-L-serine. O-Phospho-L-serine + 2-Oxoglutarate <=> 3-Phosphonooxypyruvate + L-Glutamate (R04173, EC 2.6.1.52). Catalysed by phosphoserine aminotransferase: ECL_02746.
3) O-Phospho-L-serine => L-Serine. O-Phospho-L-serine + H2O <=> L-Serine + Orthophosphate (R00582, EC 3.1.3.3). Catalysed by phosphoserine phosphatase: ECL_00799.

## Formaldehyde assimilation, xylulose monophosphate pathway (module M00344, partly present)
1) Formaldehyde => Glycerone. Reaction R01440. No gene is listed for this step.
2) Glycerone => Glycerone phosphate. Reaction R01011. No gene is listed for this step.
3) Glycerone phosphate <=> D-Fructose 1,6-bisphosphate. D-Fructose 1,6-bisphosphate <=> Glycerone phosphate + D-Glyceraldehyde 3-phosphate (R01068, EC 4.1.2.13). Catalysed by fructose-bisphosphate aldolase, class II: ECL_00340, ECL_04245; fructose-bisphosphate aldolase, class I: ECL_03410.
4) D-Fructose 1,6-bisphosphate => D-Fructose 6-phosphate. D-Fructose 1,6-bisphosphate + H2O <=> D-Fructose 6-phosphate + Orthophosphate (R00762, EC 3.1.3.11). Catalysed by fructose-1,6-bisphosphatase II: ECL_05052; fructose-1,6-bisphosphatase I: ECL_00637.

## Further reactions
* Glycine => L-Serine. 5,10-Methylenetetrahydrofolate + Glycine + H2O <=> Tetrahydrofolate + L-Serine (R00945, EC 2.1.2.1). Catalysed by glycine hydroxymethyltransferase: ECL_03888.
* 2-Phospho-D-glycerate <=> Phosphoenolpyruvate. 2-Phospho-D-glycerate <=> Phosphoenolpyruvate + H2O (R00658, EC 4.2.1.11). Catalysed by enolase 1/2/3: ECL_00493, ECL_04113.
* Phosphoenolpyruvate => Oxaloacetate. Orthophosphate + Oxaloacetate <=> H2O + Phosphoenolpyruvate + CO2 (R00345, EC 4.1.1.31). Catalysed by phosphoenolpyruvate carboxylase: ECL_05032.
* Oxaloacetate => (S)-Malate. (S)-Malate + NAD+ <=> Oxaloacetate + NADH + H+ (R00342, EC 1.1.1.37). Catalysed by malate dehydrogenase: ECL_04617.
* Acetate <=> Acetyl phosphate. ATP + Acetate <=> ADP + Acetyl phosphate (R00315, EC 2.7.2.1). Catalysed by acetate kinase: ECL_03640.
* Acetyl phosphate <=> Acetyl-CoA. Acetyl-CoA + Orthophosphate <=> CoA + Acetyl phosphate (R00230, EC 2.3.1.8). Catalysed by phosphate acetyltransferase: ECL_03641.
* Acetate <=> Acetyl-CoA. ATP + Acetate + CoA <=> AMP + Diphosphate + Acetyl-CoA (R00235, EC 6.2.1.1). Catalysed by acetyl-CoA synthetase: ECL_00330.
* (2R)-3-Sulfolactate => 3-Sulfopyruvate. (2R)-3-Sulfolactate + NAD+ <=> 3-Sulfopyruvate + NADH + H+ (R07136, EC 1.1.1.37). Catalysed by malate dehydrogenase: ECL_04617.
* D-Fructose 6-phosphate => D-Fructose 1,6-bisphosphate. ATP + D-Fructose 6-phosphate <=> ADP + D-Fructose 1,6-bisphosphate (R00756, EC 2.7.1.11). Catalysed by 6-phosphofructokinase 1: ECL_05061; 6-phosphofructokinase 2: ECL_02424.
* L-Serine => 5,10-Methylenetetrahydromethanopterin. L-Serine + 5,6,7,8-Tetrahydromethanopterin <=> 5,10-Methylenetetrahydromethanopterin + Glycine + H2O (R09099, EC 2.1.2.1). Catalysed by glycine hydroxymethyltransferase: ECL_03888.
* 2-Phospho-D-glycerate <=> 3-Phospho-D-glycerate (R01518, EC 5.4.2.11, 5.4.2.12). Catalysed by 2,3-bisphosphoglycerate-dependent phosphoglycerate mutase: ECL_00501, ECL_02982; 2,3-bisphosphoglycerate-independent phosphoglycerate mutase: ECL_00152; 2,3-bisphosphoglycerate-dependent phosphoglycerate mutase: ECL_00808.
* Formate => CO2. Formate + NAD+ <=> H+ + CO2 + NADH (R00519, EC 1.17.1.9). Catalysed by formate dehydrogenase major subunit: ECL_05089, ECL_05090; formate dehydrogenase iron-sulfur subunit: ECL_05091; formate dehydrogenase subunit gamma: ECL_05092.
* CO2 => Formate. CO2 + Hydrogen <=> Formate (R12754, EC 1.17.98.5). Catalysed by formate dehydrogenase (hydrogenase) / hydrogen-dependent carbon dioxide reductase: ECL_00334, ECL_00335, ECL_02375.
* Pyruvate => Phosphoenolpyruvate. ATP + Pyruvate + H2O <=> AMP + Phosphoenolpyruvate + Orthophosphate (R00199, EC 2.7.9.2). Catalysed by pyruvate, water dikinase: ECL_02392.
* S-(Hydroxymethyl)glutathione => S-Formylglutathione. S-(Hydroxymethyl)glutathione + NAD+ <=> S-Formylglutathione + NADH + H+ (R06983, EC 1.1.1.284). Catalysed by S-(hydroxymethyl)glutathione dehydrogenase / alcohol dehydrogenase: ECL_02059.
* S-Formylglutathione => Formate. S-Formylglutathione + H2O <=> Formate + Glutathione (R00527, EC 3.1.2.12). Catalysed by S-formylglutathione hydrolase: ECL_03464.

## Modules complete in this genome
* Serine biosynthesis, glycerate-3P => serine (M00020)
